One subsystem of C_symbiosum (DriesClose/Validation-PaRMMoSaHN), a genome-scale metabolic model of an organism or community that the file does not name: 20 reactions and 2 genes.

- H2O + Palmitoyl-CoA -> H+ + CoA + Palmitate in the cytosol. Palmitoyl-CoA hydrolase (EC 3.1.2.2), no gene assigned.
- H2O + Dodecanoyl-ACP -> H+ + ACP + ddca in the cytosol. Dodecanoyl-[acyl-carrier-protein] hydrolase (EC 3.1.2.21), encoded by NOEMGP_01235 or NOEMGP_14025.
- H2O + Decanoyl-ACP -> H+ + ACP + Decanoate in the cytosol. fatty-acyl-ACP hydrolase (EC 3.1.2.14), no gene assigned.
- H2O + Myristoyl-ACP -> H+ + ACP + Myristic acid in the cytosol. fatty-acyl-ACP hydrolase (EC 3.1.2.14), no gene assigned.
- H2O + Octanoyl-ACP -> H+ + ACP + octanoate in the cytosol. fatty-acyl-ACP hydrolase (EC 3.1.2.14), no gene assigned.
- H2O + Decanoyl-CoA -> H+ + CoA + Decanoate in the cytosol. decanoyl-CoA hydrolase (EC 3.1.2.2), no gene assigned.
- H2O + Lauroyl-CoA -> H+ + CoA + ddca in the cytosol. lauroyl-CoA hydrolase (EC 3.1.2.2), no gene assigned.
- H2O + Myristoyl-CoA -> H+ + CoA + Myristic acid in the cytosol. myristoyl-CoA hydrolase (EC 3.1.2.2), no gene assigned.
- H2O + strcoa -> H+ + CoA + ocdca in the cytosol. Stearoyl-CoA hydrolase (EC 3.1.2.2), no gene assigned.
- H2O + Octadecanoyl-ACP -> H+ + ACP + ocdca in the cytosol. fatty-acyl-ACP hydrolase (EC 3.1.2.14), no gene assigned.
- H2O + Icosanoyl-CoA -> 2 H+ + CoA + Arachidic acid in the cytosol. Icosanoyl-CoA hydrolase (EC 3.1.2.2), no gene assigned.
- H2O + Oleoyl-CoA -> H+ + CoA + Oleate in the cytosol. Oleoyl-CoA hydrolase (EC 3.1.2.2), no gene assigned.
- H2O + Linoleoyl-CoA -> 2 H+ + CoA + Linoleate in the cytosol. Linoleoyl-CoA hydrolase (EC 3.1.2.2), no gene assigned.
- H2O + alpha-Linolenoyl-CoA -> 2 H+ + CoA + Linolenate in the cytosol. rxn11713 (EC 3.1.2.2), no gene assigned.
- H2O + (5Z,8Z,11Z,14Z,17Z)-Icosapentaenoyl-CoA -> 2 H+ + CoA + Eicosapentaenoic acid in the cytosol. rxn11714 (EC 3.1.2.2), no gene assigned.
- H2O + (4Z,7Z,10Z,13Z,16Z,19Z)-Docosahexaenoyl-CoA -> 2 H+ + CoA + Docosahexaenoic acid in the cytosol. rxn11715 (EC 3.1.2.2), no gene assigned.
- H2O + gamma-Linolenoyl-CoA -> 2 H+ + CoA + Gamolenic acid in the cytosol. rxn11716 (EC 3.1.2.2), no gene assigned.
- H2O + 8,11,14-Icosatrienoyl-CoA -> 2 H+ + CoA + 8,11,14-Icosatrienoate in the cytosol. rxn11717 (EC 3.1.2.2), no gene assigned.
- H2O + Arachidonyl-CoA -> 2 H+ + CoA + Arachidonate in the cytosol. rxn11718 (EC 3.1.2.2), no gene assigned.
- H2O + Stearoyl-[acyl-carrier protein] -> H+ + ACP + ocdca in the cytosol. RXN-9548 (EC 3.1.2.14), no gene assigned.

Subsystem: bacterial bioluminescence